23973 (SBRG/Pseudomonas_putida_GEMs): Transport, Outer Membrane Porin
Organism: an organism or community that the file does not name
157 reactions and 24 genes.
The model file names no subsystems; reactions are grouped by the subsystem or pathway that their identifiers have in BiGG, VMH, KEGG or MetaCyc, so a group may be only a fragment of its pathway.

1. meso 2 6 Diaminoheptanedioate transport via diffusion extracellular to periplasm
   Meso-2,6-Diaminoheptanedioate [extracellular space] <-> Meso-2,6-Diaminoheptanedioate [compartment p]

2. 4 aminobutyrate transport via diffusion extracellular to periplasm
   4-Aminobutanoate [extracellular space] <-> 4-Aminobutanoate [compartment p]

3. acetoacetate transport via diffusion extracellular to periplasm
   Acetoacetate [extracellular space] <-> Acetoacetate [compartment p]

4. acetaldehyde transport via diffusion extracellular to periplasm
   Acetaldehyde [extracellular space] <-> Acetaldehyde [compartment p]

5. cis aconitate transport external
   Cis-Aconitate [extracellular space] <-> Cis-Aconitate [compartment p]
   Genes: PP_1419 or PP_2058

6. O Acetyl L serine transport via diffusion extracellular to periplasm
   O-Acetyl-L-serine [extracellular space] <-> O-Acetyl-L-serine [compartment p]

7. Acetate transport via diffusion extracellular to periplasm
   Acetate [extracellular space] <-> Acetate [compartment p]

8. adenine transport via diffusion extracellular to periplasm
   Adenine [extracellular space] <-> Adenine [compartment p]

9. agmatine transport via diffusion extracellular to periplasm
   Agmatine [extracellular space] <-> Agmatine [compartment p]

10. alpha ketoglutarate transport via diffusion extracellular to periplasm
   2-Oxoglutarate [extracellular space] <-> 2-Oxoglutarate [compartment p]

11. D alanyl D alanine DalaDala transport via diffusion extracellular to periplasm
   D-Alanyl-D-alanine [extracellular space] <-> D-Alanyl-D-alanine [compartment p]
   Genes: PP_0883

12. L alanine transport via diffusion extracellular to periplasm
   L-Alanine [extracellular space] <-> L-Alanine [compartment p]

13. allantoin transport via diffusion extracellular to periplasm
   Allantoin [extracellular space] <-> Allantoin [compartment p]

14. L arginine transport via diffusion extracellular to periplasm
   L-Arginine [extracellular space] <-> L-Arginine [compartment p]
   Genes: PP_1206

15. L asparagine transport via diffusion extracellular to periplasm
   L-Asparagine [extracellular space] <-> L-Asparagine [compartment p]

16. arsenite transport via diffusion extracellular to periplasm
   Arsenite [extracellular space] <-> Arsenite [compartment p]

17. L aspartate transport via diffusion extracellular to periplasm
   L-Aspartate [extracellular space] <-> L-Aspartate [compartment p]

18. beta alanine transport via diffusion extracellular to periplasm
   Beta-Alanine [extracellular space] <-> Beta-Alanine [compartment p]

19. Biotin transport via diffusion extracellular to periplasm
   Biotin [extracellular space] <-> Biotin [compartment p]

20. butanesulfonate transport via diffusion extracellular to periplasm
   Butanesulfonate [extracellular space] <-> Butanesulfonate [compartment p]
   Genes: PP_0234

21. calcium Ca2 transport via diffusion extracellular to periplasm, EC 3.6.3.8
   Calcium [extracellular space] <-> Calcium [compartment p]

22. cadmium Cd2 transport via diffusion extracellular to periplasm
   Cadmium [extracellular space] <-> Cadmium [compartment p]

23. L Cysteinylglycine transport via diffusion extracellular to periplasm
   Cys Gly [extracellular space] <-> Cys Gly [compartment p]
   Genes: PP_0883

24. choline transport via diffusion extracellular to periplasm
   Choline [extracellular space] <-> Choline [compartment p]

25. citrate transport via diffusion extracellular to periplasm
   Citrate [extracellular space] <-> Citrate [compartment p]
   Genes: PP_1419 or PP_2058

26. chloride Cl 1 transport via diffusion extracellular to periplasm
   Chloride [extracellular space] <-> Chloride [compartment p]

27. Chloramphenicol transport via diffusion extracellular to periplasm
   Chloramphenicol [extracellular space] <-> Chloramphenicol [compartment p]

28. CO2 transport via diffusion extracellular to periplasm
   CO2 [extracellular space] <-> CO2 [compartment p]
   Genes: PP_s0001

29. cobalt Co2 transport via diffusion extracellular to periplasm
   Co2+ [extracellular space] <-> Co2+ [compartment p]

30. L carnitine transport via diffusion extracellular to periplasm
   L-Carnitine [extracellular space] <-> L-Carnitine [compartment p]

31. cytosine transport via diffusion extracellular to periplasm
   Cytosine [extracellular space] <-> Cytosine [compartment p]

32. copper Cu2 transport via diffusion extracellular to periplasm
   Copper [extracellular space] <-> Copper [compartment p]

33. copper Cu1 transport via diffusion extracellular to periplasm
   Cu+ [extracellular space] <-> Cu+ [compartment p]

34. Cyanide transport via diffusion extracellular to periplasm
   Hydrogen cyanide [extracellular space] <-> Hydrogen cyanide [compartment p]

35. D cysteine transport via diffusion extracellular to periplasm
   D-Cysteine [extracellular space] <-> D-Cysteine [compartment p]

36. L cysteine transport via diffusion extracellular to periplasm
   L-Cysteine [extracellular space] <-> L-Cysteine [compartment p]

37. D Alanine transport via diffusion extracellular to periplasm
   D-Alanine [extracellular space] <-> D-Alanine [compartment p]

38. 1 5 Diaminopentane transport via diffusion extracellular to periplasm
   1,5-Diaminopentane [extracellular space] <-> 1,5-Diaminopentane [compartment p]

39. Decanoate transport via diffusion extracellular to periplasm
   Decanoate (n-C10:0) [extracellular space] -> Decanoate (n-C10:0) [compartment p]
   Genes: PP_1689

40. dopamine transport via diffusion extracellular to periplasm
   Dopamine [extracellular space] <-> Dopamine [compartment p]

41. D serine transport via diffusion extracellular to periplasm
   D-Serine [extracellular space] <-> D-Serine [compartment p]

42. D lactate transport via diffusion extracellular to periplasm
   D-Lactate [extracellular space] <-> D-Lactate [compartment p]

43. ethanolamine transport via diffusion extracellular
   Ethanolamine [extracellular space] <-> Ethanolamine [compartment p]

44. ethanesulfonate transport via diffusion extracellular to periplasm
   Ethanesulfonate [extracellular space] <-> Ethanesulfonate [compartment p]
   Genes: PP_0234

45. ethanol transport via diffusion extracellular to periplasm
   Ethanol [extracellular space] <-> Ethanol [compartment p]

46. formaldehyde transport via diffusion extracellular to periplasm
   Formaldehyde [extracellular space] <-> Formaldehyde [compartment p]

47. iron II transport via diffusion extracellular to periplasm
   Fe2+ [extracellular space] <-> Fe2+ [compartment p]

48. formate transport via diffusion extracellular to periplasm
   Formate [extracellular space] <-> Formate [compartment p]

49. D fructose transport via diffusion extracellular to periplasm
   D-Fructose [extracellular space] <-> D-Fructose [compartment p]
   Genes: PP_1019 or PP_1445 or PP_3570

50. Fumarate transport via diffusion extracellular to periplasm
   Fumarate [extracellular space] <-> Fumarate [compartment p]

51. D galactarte transport via diffusion extracellular to periplasm
   D-Galactarate [extracellular space] <-> D-Galactarate [compartment p]

52. D galacturonate transport via diffusion extracellular to periplasm
   D-Galacturonate [extracellular space] <-> D-Galacturonate [compartment p]
   Genes: PP_1173

53. D gluconate transport via diffusion extracellular to periplasm
   D-Gluconate [extracellular space] <-> D-Gluconate [compartment p]
   Genes: PP_1173

54. D glucarate transport via diffusion extracellular to periplasm
   D-Glucarate [extracellular space] <-> D-Glucarate [compartment p]

55. D glucuronat transport via diffusion extracellular to periplasm
   D-Glucuronate [extracellular space] <-> D-Glucuronate [compartment p]
   Genes: PP_1173

56. glucose transport via diffusion extracellular to periplasm
   D-Glucose [extracellular space] <-> D-Glucose [compartment p]
   Genes: PP_1019 or PP_1445 or PP_3570

57. L glutamine transport via diffusion extracellular to periplasm
   L-Glutamine [extracellular space] <-> L-Glutamine [compartment p]
   Genes: PP_0883

58. L glutamate transport via diffusion extracellular to periplasm
   L-Glutamate [extracellular space] <-> L-Glutamate [compartment p]
   Genes: PP_0883

59. Glyceraldehyde transport via diffusion extracellular to periplasm
   D-Glyceraldehyde [extracellular space] <-> D-Glyceraldehyde [compartment p]

60. Glycine betaine transport via diffusion extracellular to periplasm
   Glycine betaine [extracellular space] <-> Glycine betaine [compartment p]

61. D glycerate transport via diffusion extracellular to periplasm
   (R)-Glycerate [extracellular space] <-> (R)-Glycerate [compartment p]

62. glycolate transport via diffusion extracellular to periplasm
   Glycolate [extracellular space] -> Glycolate [compartment p] Closed in the default model.

63. glycerol transport via diffusion extracellular to periplasm
   Glycerol [extracellular space] <-> Glycerol [compartment p]
   Genes: PP_1019 or PP_1445

64. Glycine transport via diffusion extracellular to periplasm
   Glycine [extracellular space] <-> Glycine [compartment p]
   Genes: PP_0883

65. hydrogen peroxide transport via diffusion external
   Hydrogen peroxide [extracellular space] <-> Hydrogen peroxide [compartment p]
   Genes: PP_s0001

66. H2O transport via diffusion extracellular to periplasm
   H2O [extracellular space] <-> H2O [compartment p]
   Genes: PP_s0001

67. h2s transport via diffusion extracellular to periplasm
   Hydrogen sulfide [extracellular space] <-> Hydrogen sulfide [compartment p]

68. mercury Hg2 transport via diffusion extracellular to periplasm
   Mercury charged 2 [extracellular space] <-> Mercury charged 2 [compartment p]

69. L histidine transport via diffusion extracellular to periplasm
   L-Histidine [extracellular space] <-> L-Histidine [compartment p]
   Genes: PP_0799

70. L homoserine transport via diffusion extracellular to periplasm
   L-Homoserine [extracellular space] -> L-Homoserine [compartment p] Closed in the default model.

71. Hexanoate transport via diffusion extracellular to periplasm
   Hexanoate (n-C6:0) [extracellular space] -> Hexanoate (n-C6:0) [compartment p]
   Genes: PP_1689

72. Hypoxanthine transport via diffusion extracellular to periplasm
   Hypoxanthine [extracellular space] <-> Hypoxanthine [compartment p]

73. proton transport via diffusion extracellular to periplasm
   H+ [extracellular space] <-> H+ [compartment p]

74. isocitrate transport external
   Isocitrate [extracellular space] <-> Isocitrate [compartment p]
   Genes: PP_1419 or PP_2058

75. L isoleucine transport via diffusion extracellular to periplasm
   L-Isoleucine [extracellular space] <-> L-Isoleucine [compartment p]

76. Indole transport via diffusion extracellular to periplasm
   Indole [extracellular space] <-> Indole [compartment p]

77. isethionate transport via diffusion extracellular to periplasm
   Isethionic acid [extracellular space] <-> Isethionic acid [compartment p]
   Genes: PP_0234

78. potassium transport via diffusion extracellular to periplasm
   Potassium [extracellular space] <-> Potassium [compartment p]

79. L alanyl L glutamate transport via diffusion extracellular to periplasm
   L-alanine-L-glutamate [extracellular space] <-> L-alanine-L-glutamate [compartment p]
   Genes: PP_0883

80. L leucine transport via diffusion extracellular to periplasm
   L-Leucine [extracellular space] <-> L-Leucine [compartment p]

81. L lysine transport via diffusion extracellular to periplasm
   L-Lysine [extracellular space] <-> L-Lysine [compartment p]
   Genes: PP_1206

82. L lactate transport via diffusion extracellular to periplasm
   L-Lactate [extracellular space] <-> L-Lactate [compartment p]

83. D Malate transport via diffusion extracellular to periplasm
   D-Malate [extracellular space] <-> D-Malate [compartment p]

84. Malate transport via diffusion extracellular to periplasm
   L-Malate [extracellular space] <-> L-Malate [compartment p]

85. D mannose transport via diffusion extracellular to periplasm
   D-Mannose [extracellular space] <-> D-Mannose [compartment p]

86. Methanol transport via diffusion extracellular to periplasm
   Methanol [extracellular space] <-> Methanol [compartment p]
   Genes: PP_s0001

87. L methionine transport via diffusion extracellular to periplasm
   L-Methionine [extracellular space] -> L-Methionine [compartment p] Closed in the default model.

88. magnesium Mg2 transport via diffusion extracellular to periplasm
   Magnesium [extracellular space] <-> Magnesium [compartment p]

89. S methyl L methionine transport via diffusion extracellular to periplasm
   S-Methyl-L-methionine [extracellular space] <-> S-Methyl-L-methionine [compartment p]

90. Manganese Mn2 transport via diffusion extracellular to periplasm
   Manganese [extracellular space] <-> Manganese [compartment p]

91. molybdate transport via diffusion extracellular to periplasm
   Molybdate [extracellular space] <-> Molybdate [compartment p]

92. methanesulfonate transport via diffusion extracellular to periplasm
   Methanesulfonate [extracellular space] <-> Methanesulfonate [compartment p]
   Genes: PP_0234

93. Nicotinic acid transport via diffusion extracellular to periplasm
   Nicotinate [extracellular space] <-> Nicotinate [compartment p]
   Genes: PP_3939

94. sodium transport via diffusion extracellular to periplasm
   Sodium [extracellular space] <-> Sodium [compartment p]

95. ammonia transport via diffusion extracellular to periplasm
   Ammonium [extracellular space] <-> Ammonium [compartment p]

96. nickel transport via diffusion extracellular to periplasm
   Nickel [extracellular space] <-> Nickel [compartment p]

97. nitrite transport via diffusion extracellular to periplasm
   Nitrite [extracellular space] <-> Nitrite [compartment p]

98. nitrate transport via diffusion extracellular to periplasm
   Nitrate [extracellular space] <-> Nitrate [compartment p]

99. nitric oxide transport via diffusion extracellular to periplasm
   Nitric oxide [extracellular space] <-> Nitric oxide [compartment p]

100. oxygen transport via diffusion extracellular to periplasm
   O2 [extracellular space] <-> O2 [compartment p]
   Genes: PP_s0001

101. oxaloacetate transport extracellular, EC 5.3.2.2
   Oxaloacetate [extracellular space] <-> Oxaloacetate [compartment p]

102. Octanoate transport via diffusion extracellular to periplasm
   Octanoate (n-C8:0) [extracellular space] -> Octanoate (n-C8:0) [compartment p]
   Genes: PP_1689

103. ornithine transport via diffusion extracellular to periplasm
   Ornithine [extracellular space] <-> Ornithine [compartment p]

104. Orotate transport via diffusion extracellular to periplasm
   Orotate [extracellular space] <-> Orotate [compartment p]

105. phenethylacetaldehyde transport via diffusion extracellular to periplasm
   Phenylacetaldehyde [extracellular space] <-> Phenylacetaldehyde [compartment p]

106. phenethylamine transport via diffusion extracellular to periplasm
   Phenethylamine [extracellular space] <-> Phenethylamine [compartment p]

107. L phenylalanine transport via diffusion extracellular to periplasm
   L-Phenylalanine [extracellular space] <-> L-Phenylalanine [compartment p]

108. phosphate transport via diffusion extracellular to periplasm
   Phosphate [extracellular space] <-> Phosphate [compartment p]
   Genes: PP_0037

109. Pantothenate transport via diffusion extracellular to periplasm
   (R)-Pantothenate [extracellular space] <-> (R)-Pantothenate [compartment p]

110. propionate transport via diffusion
   Propionate (n-C3:0) [extracellular space] <-> Propionate (n-C3:0) [compartment p]

111. L Prolinylglycine transport via diffusion extracellular to periplasm
   L-Prolinylglycine [extracellular space] <-> L-Prolinylglycine [compartment p]
   Genes: PP_0883

112. L proline transport via diffusion extracellular to periplasm
   L-Proline [extracellular space] <-> L-Proline [compartment p]
   Genes: PP_5250

113. putrescine transport via diffusion extracellular to periplasm
   Putrescine [extracellular space] <-> Putrescine [compartment p]

114. pyridoxamine transport via diffusion extracellular
   Pyridoxamine [extracellular space] <-> Pyridoxamine [compartment p]

115. pyruvate transport via diffusion extracellular to periplasm
   Pyruvate [extracellular space] <-> Pyruvate [compartment p]

116. ribose transport via diffusion extracellular to periplasm
   D-Ribose [extracellular space] <-> D-Ribose [compartment p]

117. selenate transport via diffusion extracellular to periplasm
   Selenate [extracellular space] <-> Selenate [compartment p]

118. L serine transport via diffusion extracellular to periplasm
   L-Serine [extracellular space] <-> L-Serine [compartment p]

119. shikimate transport via diffusion extracellular to periplasm
   Shikimate [extracellular space] <-> Shikimate [compartment p]

120. SO2 transport via diffusion extracellular to periplasm
   Sulfur dioxide [extracellular space] <-> Sulfur dioxide [compartment p]

121. sulfite transport via diffusion extracellular to periplasm
   Sulfite [extracellular space] <-> Sulfite [compartment p]

122. sulfate transport via diffusion extracellular to periplasm
   Sulfate [extracellular space] <-> Sulfate [compartment p]

123. spermidine transport via diffusion extracellular to periplasm
   Spermidine [extracellular space] <-> Spermidine [compartment p]

124. succinate transport via diffusion extracellular to periplasm
   Succinate [extracellular space] <-> Succinate [compartment p]

125. sulfoaceate transport via diffusion extracellular to periplasm
   Sulfoacetate [extracellular space] <-> Sulfoacetate [compartment p]
   Genes: PP_0234

126. taurine transport via diffusion extracellular to periplasm
   Taurine [extracellular space] <-> Taurine [compartment p]
   Genes: PP_0234

127. Thiocyanate transport via diffusion extracellular to periplasm
   Thiocyanate [extracellular space] <-> Thiocyanate [compartment p]

128. L threonine transport via diffusion extracellular to periplasm
   L-Threonine [extracellular space] <-> L-Threonine [compartment p]

129. thymine transport via diffusion extracellular to periplasm
   Thymine [extracellular space] <-> Thymine [compartment p]

130. L tryptophan transport via diffusion extracellular to periplasm
   L-Tryptophan [extracellular space] <-> L-Tryptophan [compartment p]

131. thiosulfate transport via diffusion extracellular to periplasm
   Thiosulfate [extracellular space] <-> Thiosulfate [compartment p]

132. Tetracycline transport via diffusion extracellular to periplasm
   Tetracycline [extracellular space] <-> Tetracycline [compartment p]

133. tungstate transport via diffusion extracellular to periplasm
   Tungstate [extracellular space] <-> Tungstate [compartment p]

134. L tyrosine transport via diffusion extracellular to periplasm
   L-Tyrosine [extracellular space] <-> L-Tyrosine [compartment p]
   Genes: PP_3630

135. uracil transport via diffusion extracellular to periplasm
   Uracil [extracellular space] <-> Uracil [compartment p]

136. Urea transport via diffusion extracellular to periplasm
   Urea [extracellular space] <-> Urea [compartment p]

137. L valine transport via diffusion extracellular to periplasm
   L-Valine [extracellular space] <-> L-Valine [compartment p]

138. xanthine transport via diffusion extracellular to periplasm
   Xanthine [extracellular space] <-> Xanthine [compartment p]

139. zinc Zn2 transport via diffusion extracellular to periplasm
   Zinc [extracellular space] <-> Zinc [compartment p]

140. D Tagatose transport via diffusion extracellular to periplasm
   D-Tagatose [extracellular space] -> D-Tagatose [compartment p]
   Genes: PhoE [STM0320] or OmpF [STM0999] or OmpN [STM1473] or OmpC [STM2267] Closed in the default model.

141. (R)-Propane-1,2-diol transport via diffusion (extracellular to periplasm)
   (R)-Propane-1,2-diol [extracellular space] <-> (R)-Propane-1,2-diol [compartment p]
   Genes: phoE [b0241] or ompF [b0929] or ompN [b1377] or ompC [b2215]

142. N-Acetyl-D-glucosamine transport via diffusion (extracellular to periplasm)
   N-Acetyl-D-glucosamine [extracellular space] -> N-Acetyl-D-glucosamine [compartment p]
   Genes: phoE [b0241] or ompF [b0929] or ompN [b1377] or ompC [b2215] Closed in the default model.

143. N-acetyl-D-mannosamine transport via diffusion (extracellular to periplasm)
   N-Acetyl-D-mannosamine [extracellular space] -> N-Acetyl-D-mannosamine [compartment p]
   Genes: ompC [b2215] or phoE [b0241] or ompF [b0929] or ompN [b1377] Closed in the default model.

144. Allose transport via diffusion (extracellular to periplasm)
   D-Allose [extracellular space] -> D-Allose [compartment p]
   Genes: ompF [b0929] or phoE [b0241] or ompN [b1377] or ompC [b2215] Closed in the default model.

145. Butyrate transport via diffusion (extracellular to periplasm)
   Butyrate (n-C4:0) [extracellular space] <-> Butyrate (n-C4:0) [compartment p]
   Genes: phoE [b0241] or ompF [b0929] or ompN [b1377] or ompC [b2215]

146. Dihydroxyacetone transport via diffusion (extracellular to periplasm)
   Dihydroxyacetone [extracellular space] <-> Dihydroxyacetone [compartment p]
   Genes: phoE [b0241] or ompF [b0929] or ompN [b1377] or ompC [b2215]

147. L-fucose transport via diffusion (extracellular to periplasm)
   L-Fucose [extracellular space] -> L-Fucose [compartment p]
   Genes: phoE [b0241] or ompF [b0929] or ompN [b1377] or ompC [b2215] Closed in the default model.

148. D-galactose transport via diffusion (extracellular to periplasm)
   D-Galactose [extracellular space] <-> D-Galactose [compartment p]
   Genes: phoE [b0241] or ompF [b0929] or ompN [b1377] or ompC [b2215]

149. Galactitol transport via diffusion (extracellular to periplasm)
   Galactitol [extracellular space] -> Galactitol [compartment p]
   Genes: phoE [b0241] or ompF [b0929] or ompN [b1377] or ompC [b2215] Closed in the default model.

150. D-glucosamine transport via diffusion (extracellular to periplasm)
   D-Glucosamine [extracellular space] -> D-Glucosamine [compartment p]
   Genes: phoE [b0241] or ompF [b0929] or ompN [b1377] or ompC [b2215] Closed in the default model.

151. Glycerol-3-phosphate transport via diffusion (extracellular to periplasm)
   Glycerol 3-phosphate [extracellular space] -> Glycerol 3-phosphate [compartment p]
   Genes: phoE [b0241] or ompF [b0929] or ompN [b1377] or ompC [b2215] Closed in the default model.

152. L-Lyxose transport via diffusion (extracellular to periplasm)
   L-Lyxose [extracellular space] <-> L-Lyxose [compartment p]
   Genes: phoE [b0241] or ompF [b0929] or ompN [b1377] or ompC [b2215]

153. Mannitol transport via diffusion (extracellular to periplasm)
   D-Mannitol [extracellular space] -> D-Mannitol [compartment p]
   Genes: ompN [b1377] or ompC [b2215] or phoE [b0241] or ompF [b0929] Closed in the default model.

154. D-sorbitol transport via diffusion (extracellular to periplasm)
   D-Sorbitol [extracellular space] -> D-Sorbitol [compartment p]
   Genes: phoE [b0241] or ompF [b0929] or ompN [b1377] or ompC [b2215] Closed in the default model.

155. Tartrate transport via diffusion (extracellular to periplasm)
   L-tartrate [extracellular space] <-> L-tartrate [compartment p]
   Genes: phoE [b0241] or ompF [b0929] or ompN [b1377] or ompC [b2215]

156. Tyramine transport via diffusion (extracellular to periplasm)
   Tyramine [extracellular space] <-> Tyramine [compartment p]
   Genes: phoE [b0241] or ompF [b0929] or ompN [b1377] or ompC [b2215]

157. 4-hydroxyphenylacetaldehyde transport via diffusion (extracellular to periplasm)
   4-Hydroxyphenylacetaldehyde [extracellular space] <-> 4-Hydroxyphenylacetaldehyde [compartment p]
   Genes: phoE [b0241] or ompF [b0929] or ompN [b1377] or ompC [b2215]